Pathway: Carbon fixation in photosynthetic organisms - Burkholderia mallei ATCC 23344
KEGG pathway bma00710
Organism: Burkholderia mallei ATCC 23344 (Prokaryotes > Bacteria > Betaproteobacteria > Burkholderia)
Derived from the reference map by orthology, which does not show that the pathway is active here.
Class: Metabolism > Energy metabolism

[CAM (Crassulacean acid metabolism), dark (module M00168, complete in this genome)]
(1) Phosphoenolpyruvate + CO2 => Oxaloacetate. Orthophosphate + Oxaloacetate <=> H2O + Phosphoenolpyruvate + CO2 (R00345, EC 4.1.1.31). Catalysed by phosphoenolpyruvate carboxylase: ppc (BMA0729).
(2) Oxaloacetate => (S)-Malate. (S)-Malate + NAD+ <=> Oxaloacetate + NADH + H+ (R00342, EC 1.1.1.37). Catalysed by malate dehydrogenase: mdh (BMAA1751).

[Reductive pentose phosphate cycle (Calvin cycle) (module M00165, partly present)]
(1) CO2 + D-Ribulose 1,5-bisphosphate => 3-Phospho-D-glycerate. Reaction R00024. No gene is listed for this step.
(2) 3-Phospho-D-glycerate => 3-Phospho-D-glyceroyl phosphate. ATP + 3-Phospho-D-glycerate <=> ADP + 3-Phospho-D-glyceroyl phosphate (R01512, EC 2.7.2.3). Catalysed by phosphoglycerate kinase: pgk (BMA0295.1).
(3) 3-Phospho-D-glyceroyl phosphate => D-Glyceraldehyde 3-phosphate. D-Glyceraldehyde 3-phosphate + Orthophosphate + NAD+ <=> 3-Phospho-D-glyceroyl phosphate + NADH + H+ (R01061, EC 1.2.1.12). Catalysed by glyceraldehyde 3-phosphate dehydrogenase (phosphorylating): gap (BMA2468).
(4) D-Glyceraldehyde 3-phosphate <=> Glycerone phosphate (R01015, EC 5.3.1.1). Catalysed by triosephosphate isomerase (TIM): tpiA (BMA1832).
(5) D-Glyceraldehyde 3-phosphate + Glycerone phosphate => D-Fructose 1,6-bisphosphate. D-Fructose 1,6-bisphosphate <=> Glycerone phosphate + D-Glyceraldehyde 3-phosphate (R01068, EC 4.1.2.13). Catalysed by fructose-bisphosphate aldolase, class II: cbbA (BMA0299).
(6) D-Fructose 1,6-bisphosphate => D-Fructose 6-phosphate. D-Fructose 1,6-bisphosphate + H2O <=> D-Fructose 6-phosphate + Orthophosphate (R00762, EC 3.1.3.11). Catalysed by fructose-1,6-bisphosphatase I: fbp (BMA0469).
(7) D-Fructose 6-phosphate + D-Glyceraldehyde 3-phosphate <=> D-Erythrose 4-phosphate + D-Xylulose 5-phosphate (R01067, EC 2.2.1.1). Catalysed by transketolase: BMA1628, BMA1629, tkt (BMA2469).
(8) D-Erythrose 4-phosphate + Glycerone phosphate => Sedoheptulose 1,7-bisphosphate. Sedoheptulose 1,7-bisphosphate <=> Glycerone phosphate + D-Erythrose 4-phosphate (R01829, EC 4.1.2.13). Catalysed by fructose-bisphosphate aldolase, class II: cbbA.
(9) From the product of step 7: D-Erythrose 4-phosphate + D-Fructose 6-phosphate => Sedoheptulose 7-phosphate + D-Glyceraldehyde 3-phosphate. Sedoheptulose 7-phosphate + D-Glyceraldehyde 3-phosphate <=> D-Erythrose 4-phosphate + D-Fructose 6-phosphate (R08575, EC 2.2.1.2). Catalysed by transaldolase: tal (BMA1940).
(10) From the product of step 8: Sedoheptulose 1,7-bisphosphate => Sedoheptulose 7-phosphate. Reaction R01845. No gene is listed for this step.
(11) Sedoheptulose 7-phosphate + D-Glyceraldehyde 3-phosphate <=> D-Ribose 5-phosphate + D-Xylulose 5-phosphate (R01641, EC 2.2.1.1). Catalysed by transketolase: BMA1628, BMA1629, tkt.
(12) D-Ribose 5-phosphate <=> D-Ribulose 5-phosphate (R01056, EC 5.3.1.6). Catalysed by ribose 5-phosphate isomerase A: rpiA (BMA1260); ribose 5-phosphate isomerase B: rpiB (BMAA1815).
(13) From the product of step 11: D-Xylulose 5-phosphate => D-Ribulose 5-phosphate. D-Ribulose 5-phosphate <=> D-Xylulose 5-phosphate (R01529, EC 5.1.3.1). Catalysed by ribulose-phosphate 3-epimerase: rpe (BMAA0535).
(14) D-Ribulose 5-phosphate => D-Ribulose 1,5-bisphosphate. Reaction R01523. No gene is listed for this step.

[Further reactions]
  (S)-Malate <=> Pyruvate + CO2. (S)-Malate + NADP+ <=> Pyruvate + CO2 + NADPH + H+ (R00216, EC 1.1.1.40). Catalysed by malate dehydrogenase (oxaloacetate-decarboxylating)(NADP+): maeB1 (BMA2477), maeB-2 (BMA2586).

[Modules complete in this genome]
  CAM (Crassulacean acid metabolism), dark (M00168)
